Path2Models BMID000000141676: Reactions with no subsystem
Organism: Pasteurella multocida (strain Pm70)
18 reactions and 33 genes.

1. succinate:acceptor oxidoreductase, EC 1.3.99.1
   AH2 + fumarate(2-) <-> succinate(2-) + an oxidized electron acceptor  (intracellular)
   Genes: PM0198 or PM0199 or PM0200 or PM0201
   KEGG R00412

2. R02508, EC 2.5.1.48
   H(+) + succinate(2-) + cystathionine <-> L-cysteine zwitterion + O-succinyl-L-homoserinate(1-)  (intracellular)
   Genes: PM0995
   KEGG R02508

3. O3-acetyl-L-serine:thiosulfate 2-amino-2-carboxyethyltransferase (reducing, L-cysteine-forming), EC 2.5.1.47, 2.5.1.49, 4.2.99.8
   H(+) + thioredoxin + trioxidosulfanidosulfate(1-) + O-acetyl-L-serine zwitterion <-> thioredoxin disulfide + acetate + L-cysteine zwitterion + HSO(3)(-)  (intracellular)
   Genes: PM1693
   KEGG R04859

4. citrate oxaloacetate-lyase (forming acetate from the pro-S carboxymethyl group of citrate), EC 4.1.3.6
   citrate <-> acetate + oxaloacetate  (intracellular)
   Genes: PM0276
   KEGG R00362

5. methanol:hydrogen-peroxide oxidoreductase, EC 1.11.1.21, 1.11.1.6, 1.11.1.7
   2 H2O + formaldehyde <-> methanol + hydrogen peroxide  (intracellular)
   Genes: PM0032
   KEGG R00602

6. Cystathionine L-homocysteine-lyase (deaminating), EC 4.4.1.8
   H2O + cystathionine <-> homocysteine zwitterion + NH4(+) + pyruvate  (intracellular)
   Genes: PM0738 or PM0794
   KEGG R01285

7. 2-Acetolactate pyruvate-lyase (carboxylating), EC 2.2.1.6
   pyruvate + 2-Hydroxyethyl-ThPP <-> H(+) + 2-acetyllactate + Thiamine diphosphate  (intracellular)
   Genes: PM0869 or PM0870 or PM1627 or PM1628
   KEGG R03050, R04672

8. pyruvate:NAD+ 2-oxidoreductase (CoA-acetylating), EC 1.2.1.-, 1.2.1.51, 1.2.4.1, 1.8.1.4, 2.3.1.12
   CoA + pyruvate + NAD(+) <-> NADH(2-) + CO(2) + acetyl-CoA(4-)  (intracellular)
   Genes: PM0075 or PM0893 or PM0894 or PM0895
   KEGG R00209

9. Acetyl-CoA:carbon-dioxide ligase (ADP-forming), EC 6.4.1.2
   acetyl-CoA(4-) + Carboxybiotin-carboxyl-carrier protein <-> malonyl-CoA(5-) + Holo-[carboxylase]  (intracellular)
   Genes: PM0292 or PM0636 or PM1091 or PM1092
   KEGG R04386

10. biotin-carboxyl-carrier-protein:carbon-dioxide ligase (ADP-forming), EC 6.3.4.14
   ATP + bicarbonate + Holo-[carboxylase] <-> Carboxybiotin-carboxyl-carrier protein + ADP + phosphate  (intracellular)
   Genes: PM1091 or PM0292 or PM0636 or PM1092
   KEGG R04385

11. 2-Oxoglutarate dehydrogenase complex, EC 1.2.1.52, 1.2.4.2, 1.8.1.4, 2.3.1.61
   CoA + 2-oxoglutarate + NAD(+) <-> NADH(2-) + CO(2) + succinyl-CoA(5-)  (intracellular)
   Genes: PM0277 or PM0278 or PM0893
   KEGG R08549

12. 2-oxoglutarate:[dihydrolipoyllysine-residue succinyltransferase]-lipoyllysine 2-oxidoreductase (decarboxylating, acceptor-succinylating), EC 1.2.4.2
   2 H(+) + 2-oxoglutarate + Enzyme N6-(lipoyl)lysine <-> CO(2) + [Dihydrolipoyllysine-residue succinyltransferase] S-succinyldihydrolipoyllysine  (intracellular)
   Genes: PM0277 or PM0278 or PM0893
   KEGG R01700

13. R09094
   H(+) + formate <-> CO(2) + H2  (intracellular)
   Genes: PM0406 or PM0407 or PM0408 or PM0409
   KEGG R09094

14. RXN-13158.c, EC 1.1.1.85
   NAD(+) + (2R,3S)-3-isopropylmalate(2-) <-> NADH(2-) + CO(2) + 4-methyl-2-oxopentanoate  (intracellular)
   Genes: PM1961
   KEGG R10052

15. L-Histidinol:NAD+ oxidoreductase, EC 1.1.1.23
   3 H(+) + 2 NADH(2-) + L-histidine zwitterion <-> L-histidinol(1+) + H2O + 2 NAD(+)  (intracellular)
   Genes: PM1198
   KEGG R01158

16. citrate hydroxymutase, EC 4.2.1.3
   isocitrate(3-) <-> citrate  (intracellular)
   Genes: PM0204
   KEGG R01324

17. 3-isopropylmalate dehydratase, EC 4.2.1.33
   (2S)-2-isopropylmalate(2-) <-> (2R,3S)-3-isopropylmalate(2-)  (intracellular)
   Genes: PM1960 or PM1959
   KEGG R10170

18. BIOMASS_REACTION
   glycine + L-tyrosine zwitterion + L-aspartate(1-) + L-lysinium(1+) + L-threonine zwitterion + L-isoleucine zwitterion + L-leucine zwitterion + L-valine zwitterion + L-argininium(1+) + L-asparagine zwitterion + glutamate(1-) + L-glutamine zwitterion + L-proline + L-histidine zwitterion + L-alanine zwitterion + L-serine + L-cysteine zwitterion + L-methionine zwitterion + L-phenylalanine + L-tryptophan zwitterion + AMP + GMP(3-) + CMP + UMP(2-) + dAMP + dGMP(2-) + dCMP(2-) + dTMP + glycogen + ATP -> ADP + phosphate + biomass  (biomass)

Genes: PM0198, PM0199, PM0200, PM0201, PM1091, PM0292, PM0636, PM1092, PM1693, PM0869, PM0870, PM1627, PM1628, PM0032, PM0995, PM0738, PM0794, PM0204, PM0075, PM0893, PM0894, PM0895, PM0277, PM0278, PM0276, PM0406, PM0407, PM0408, PM0409, PM1961, PM1960, PM1959, PM1198